BiGG (Jingyi-Cai/OptME): Spectral decomposition
Organism: an organism or community that the file does not name
12 reactions.
The model file names no subsystems; reactions are grouped by the subsystem or pathway that their identifiers have in BiGG, VMH, KEGG or MetaCyc, so a group may be only a fragment of its pathway.

1. Spectral decomposition of solar light measured from outer space
   Photon (380 to 750 nm, visible spectrum) [extracellular space] -> 0.00912663 Photon (281 to 306 nm, UVB) [cytosol] + 0.107054 Photon (406 to 454 nm, indigo/blue) [thylakoid lumen] + 0.224062 Photon (378 to 482 nm, violet/blue) [thylakoid lumen] + 0.133592 Photon (417 to 472 nm, indigo/blue) [chloroplast] + 0.209677 Photon (451 to 526 nm, blue/green) [eyespot] + 0.171752 Photon (608 to 666 nm, orange/red) [chloroplast] + 0.0728979 Photon (659 to 684 nm, red) [thylakoid lumen] + 0.0843155 Photon (662 to 691 nm, red) [thylakoid lumen]

2. Spectral decomposition of 60W incandescent light bulb
   Photon (380 to 750 nm, visible spectrum) [extracellular space] -> 1.65225e-05 Photon (281 to 306 nm, UVB) [cytosol] + 0.00999388 Photon (406 to 454 nm, indigo/blue) [thylakoid lumen] + 0.0246023 Photon (378 to 482 nm, violet/blue) [thylakoid lumen] + 0.0162762 Photon (417 to 472 nm, indigo/blue) [chloroplast] + 0.053691 Photon (451 to 526 nm, blue/green) [eyespot] + 0.229913 Photon (608 to 666 nm, orange/red) [chloroplast] + 0.127541 Photon (659 to 684 nm, red) [thylakoid lumen] + 0.152917 Photon (662 to 691 nm, red) [thylakoid lumen]

3. Spectral decomposition of 18W warm white fluorescent light bulb
   Photon (380 to 750 nm, visible spectrum) [extracellular space] -> 0.0226083 Photon (281 to 306 nm, UVB) [cytosol] + 0.152956 Photon (406 to 454 nm, indigo/blue) [thylakoid lumen] + 0.231224 Photon (378 to 482 nm, violet/blue) [thylakoid lumen] + 0.152106 Photon (417 to 472 nm, indigo/blue) [chloroplast] + 0.110378 Photon (451 to 526 nm, blue/green) [eyespot] + 0.159332 Photon (608 to 666 nm, orange/red) [chloroplast] + 0.0351273 Photon (659 to 684 nm, red) [thylakoid lumen] + 0.037872 Photon (662 to 691 nm, red) [thylakoid lumen]

4. Spectral decomposition of high pressure sodium lamp
   Photon (380 to 750 nm, visible spectrum) [extracellular space] -> 0.0151965 Photon (406 to 454 nm, indigo/blue) [thylakoid lumen] + 0.0328055 Photon (378 to 482 nm, violet/blue) [thylakoid lumen] + 0.02772 Photon (417 to 472 nm, indigo/blue) [chloroplast] + 0.0581938 Photon (451 to 526 nm, blue/green) [eyespot] + 0.242893 Photon (608 to 666 nm, orange/red) [chloroplast] + 0.0514568 Photon (659 to 684 nm, red) [thylakoid lumen] + 0.0536969 Photon (662 to 691 nm, red) [thylakoid lumen]

5. Spectral decomposition of growth room
   Photon (380 to 750 nm, visible spectrum) [extracellular space] -> 4.11266e-05 Photon (281 to 306 nm, UVB) [cytosol] + 0.0754123 Photon (406 to 454 nm, indigo/blue) [thylakoid lumen] + 0.117406 Photon (378 to 482 nm, violet/blue) [thylakoid lumen] + 0.0830332 Photon (417 to 472 nm, indigo/blue) [chloroplast] + 0.0941283 Photon (451 to 526 nm, blue/green) [eyespot] + 0.20333 Photon (608 to 666 nm, orange/red) [chloroplast] + 0.0570026 Photon (659 to 684 nm, red) [thylakoid lumen] + 0.0643077 Photon (662 to 691 nm, red) [thylakoid lumen]

6. Spectral decomposition of white LED
   Photon (380 to 750 nm, visible spectrum) [extracellular space] -> 0.000222204 Photon (281 to 306 nm, UVB) [cytosol] + 0.00711767 Photon (406 to 454 nm, indigo/blue) [thylakoid lumen] + 0.0459156 Photon (378 to 482 nm, violet/blue) [thylakoid lumen] + 0.0273521 Photon (417 to 472 nm, indigo/blue) [chloroplast] + 0.151853 Photon (451 to 526 nm, blue/green) [eyespot] + 0.256809 Photon (608 to 666 nm, orange/red) [chloroplast] + 0.0703213 Photon (659 to 684 nm, red) [thylakoid lumen] + 0.0753153 Photon (662 to 691 nm, red) [thylakoid lumen]

7. Spectral decomposition of red LED array (653nm)
   Photon (380 to 750 nm, visible spectrum) [extracellular space] -> 0.870291 Photon (608 to 666 nm, orange/red) [chloroplast] + 0.274325 Photon (659 to 684 nm, red) [thylakoid lumen] + 0.195494 Photon (662 to 691 nm, red) [thylakoid lumen]

8. Spectral decomposition of an optimized LED for growth
   Photon (380 to 750 nm, visible spectrum) [extracellular space] -> 0.220794 Photon (608 to 666 nm, orange/red) [chloroplast] + 0.638343 Photon (659 to 684 nm, red) [thylakoid lumen] + 0.733622 Photon (662 to 691 nm, red) [thylakoid lumen]

9. Spectral decomposition of solar light measured from Earth's surface
   Photon (380 to 750 nm, visible spectrum) [extracellular space] -> 4.26984e-05 Photon (281 to 306 nm, UVB) [cytosol] + 0.0882531 Photon (406 to 454 nm, indigo/blue) [thylakoid lumen] + 0.187391 Photon (378 to 482 nm, violet/blue) [thylakoid lumen] + 0.114958 Photon (417 to 472 nm, indigo/blue) [chloroplast] + 0.195815 Photon (451 to 526 nm, blue/green) [eyespot] + 0.185664 Photon (608 to 666 nm, orange/red) [chloroplast] + 0.0836165 Photon (659 to 684 nm, red) [thylakoid lumen] + 0.0944049 Photon (662 to 691 nm, red) [thylakoid lumen]

10. Spectral decomposition of 215W cool white fluorescent light bulb
   Photon (380 to 750 nm, visible spectrum) [extracellular space] -> 9.86916e-05 Photon (281 to 306 nm, UVB) [cytosol] + 0.0979155 Photon (406 to 454 nm, indigo/blue) [thylakoid lumen] + 0.15074 Photon (378 to 482 nm, violet/blue) [thylakoid lumen] + 0.107797 Photon (417 to 472 nm, indigo/blue) [chloroplast] + 0.111377 Photon (451 to 526 nm, blue/green) [eyespot] + 0.194659 Photon (608 to 666 nm, orange/red) [chloroplast] + 0.0307226 Photon (659 to 684 nm, red) [thylakoid lumen] + 0.0313578 Photon (662 to 691 nm, red) [thylakoid lumen]

11. Spectral decomposition of metal halide lamp
   Photon (380 to 750 nm, visible spectrum) [extracellular space] -> 0.12093 Photon (406 to 454 nm, indigo/blue) [thylakoid lumen] + 0.191655 Photon (378 to 482 nm, violet/blue) [thylakoid lumen] + 0.134004 Photon (417 to 472 nm, indigo/blue) [chloroplast] + 0.190838 Photon (451 to 526 nm, blue/green) [eyespot] + 0.119049 Photon (608 to 666 nm, orange/red) [chloroplast] + 0.0401929 Photon (659 to 684 nm, red) [thylakoid lumen] + 0.0452113 Photon (662 to 691 nm, red) [thylakoid lumen]

12. Spectral decomposition of red LED (674nm)
   Photon (380 to 750 nm, visible spectrum) [extracellular space] -> 0.265728 Photon (608 to 666 nm, orange/red) [chloroplast] + 0.660147 Photon (659 to 684 nm, red) [thylakoid lumen] + 0.725321 Photon (662 to 691 nm, red) [thylakoid lumen]